Path2Models BMID000000140714: Phenylpropanoid biosynthesis
Organism: Pseudomonas syringae pv. syringae (strain B728a)
6 reactions and 6 genes.
The model assigns no subsystems; reactions are grouped by the KEGG pathway of their KEGG reaction, so a group may be only a fragment of its pathway. Arrows are two-way because the pipeline did not curate directions.

reaction | equation | compartment | EC | gene rule | PMID
MNXR15520_i: Donor:hydrogen-peroxide oxidoreductase | 4-hydroxycinnamyl alcohol <-> p-hydroxyphenyl lignin | intracellular | 1.11.1.21, 1.11.1.7 | Psyr_4208 | -
MNXR15083_i: Donor:hydrogen-peroxide oxidoreductase | coniferol <-> guaiacyl lignin | intracellular | 1.11.1.21, 1.11.1.7 | Psyr_4208 | -
MNXR35951_i: Donor:hydrogen-peroxide oxidoreductase | sinapyl alcohol <-> syringal lignin | intracellular | 1.11.1.21, 1.11.1.7 | Psyr_4208 | -
MNXR942_i: beta-D-Glucosyl-2-coumarinate glucohydrolase | H2O + cis-beta-D-glucosyl-2-hydroxycinnamate <-> cis-2-coumarate + D-glucopyranose | intracellular | 3.2.1.21 | Psyr_1781 or Psyr_3035 or Psyr_3153 or Psyr_3993 | -
MNXR15869_i: R04999 | H2O + coumarin <-> H(+) + cis-2-coumarate | intracellular | - | - | -
MNXR2251_i: Ferulate:CoA ligase (AMP-forming) | diphosphate(3-) + AMP + feruloyl-CoA <-> CoA + ATP + ferulate | intracellular | 6.2.1.12, 6.2.1.34 | MetaCyc_GJ94_2768_MONOMER | -

Genes: Psyr_4208, Psyr_1781, Psyr_3035, Psyr_3153, Psyr_3993, MetaCyc_GJ94_2768_MONOMER